poly(glycerol phosphate) wall teichoic acid biosynthesis in an organism or community that the file does not name
Subsystem of filtered-Reactions.tbl (DriesClose/Validation-PaRMMoSaHN), a genome-scale metabolic model of an organism or community that the file does not name. It holds 4 reactions and 2 genes.

- H2O + UDP-N-acetylglucosamine => UDP + N-Acetyl-D-mannosamine in the cytosol. UDP-N-acetyl-D-glucosamine 2-epimerase (EC 5.1.3.14), encoded by MAHDIM_07225. KEGG R00414; MetaNetX MNXR105025.
- UDP-N-acetylglucosamine <=> UDP-N-acetyl-D-mannosamine in the cytosol. UDP-N-acetyl-D-glucosamine 2-epimerase (EC 5.1.3.14), encoded by MAHDIM_07225. MetaNetX MNXR105024.
- H2O + UDP-N-acetyl-D-mannosamine => UDP + N-Acetyl-D-mannosamine in the cytosol. N-acetyl-D-mannosamine N-acetylmannosaminohydrolase (EC 5.1.3.14), encoded by MAHDIM_07225. MetaNetX MNXR107680.
- UDP-N-acetylglucosamine + Undecaprenylphosphate <=> UMP + Undecaprenyl diphospho N-acetyl-glucosamine in the cytosol. UDP-N-acetyl-D-glucosamine:undecaprenyl-phosphate N-acetyl-D-glucosamine phosphotransferase (EC 2.7.8.33), encoded by MAHDIM_10180.